# Biotin metabolism - Brucella suis ATCC 23445
KEGG pathway bmt00780
Organism: Brucella suis ATCC 23445 (Prokaryotes > Bacteria > Alphaproteobacteria > Brucella)
The steps and any description are KEGG's general ones. This genome's genes are matched to them by orthology.
Class: Metabolism > Metabolism of cofactors and vitamins

Biotin (vitamin H or vitamin B7) is the essential cofactor of biotin-dependent carboxylases, such as pyruvate carboxylase and acetyl-CoA carboxylase. Mammals cannot synthesize biotin, while in bacteria, fungi, and plants it is synthesized from pimelate thioester through different pathways. In E. coli and many organisms, pimelate thioester is derived from malonyl-ACP. The pathway starts with the methylation to malonyl-ACP methyl ester, followed by the fatty acid chain elongation cycle to form pimeloyl-ACP methyl ester, which is then demethylated to form pimeloyl-ACP. Pimeloyl-ACP is converted to biotin through the final four steps in the biotin bicyclic ring assembly, which are conserved among biotin-producing organisms. In B. subtilis, biotin is derived from pimeloyl-ACP formed by oxidative cleavage of long-chain acyl-ACPs. Some bacteria synthesize biotin from pimeloyl-CoA derived from pimelate. Biotin is covalently attached to biotin-dependent carboxylase by biotin protein ligase, also known as holocarboxylase synthase in mammals, to form an active holocarboxylase. After degradation of the biotinylated carboxylase into biocytin, it is further degraded by biotinidase to release free biotin, which is recycled in holocarboxylase synthesis. Biotin is catabolized by beta-oxidation of the valeric acid side chain or oxidation of sulfur in the heterocyclic ring.

## Biotin biosynthesis, pimeloyl-ACP/CoA => biotin (module M00123, complete in this genome)
(1) Pimeloyl-[acyl-carrier protein] => 8-Amino-7-oxononanoate. Pimeloyl-[acyl-carrier protein] + L-Alanine <=> 8-Amino-7-oxononanoate + Acyl-carrier protein + CO2 (R10124, EC 2.3.1.47). Catalysed by 8-amino-7-oxononanoate synthase: BSUIS_B0491.
(2) New starting compound: Pimeloyl-CoA => 8-Amino-7-oxononanoate. Pimeloyl-CoA + L-Alanine <=> 8-Amino-7-oxononanoate + CoA + CO2 (R03210, EC 2.3.1.47). Catalysed by 8-amino-7-oxononanoate synthase: BSUIS_B0491.
(3) 8-Amino-7-oxononanoate => 7,8-Diaminononanoate. S-Adenosyl-L-methionine + 8-Amino-7-oxononanoate <=> S-Adenosyl-4-methylthio-2-oxobutanoate + 7,8-Diaminononanoate (R03231, EC 2.6.1.62). Catalysed by adenosylmethionine---8-amino-7-oxononanoate aminotransferase: bioA (BSUIS_B0489).
(4) 7,8-Diaminononanoate => Dethiobiotin. ATP + 7,8-Diaminononanoate + CO2 <=> ADP + Orthophosphate + Dethiobiotin (R03182, EC 6.3.3.3). Catalysed by dethiobiotin synthetase: bioD (BSUIS_B0490).
(5) Dethiobiotin => Biotin. Dethiobiotin + Sulfur donor + 2 S-Adenosyl-L-methionine + 2 e- + 2 H+ <=> Biotin + 2 L-Methionine + 2 5'-Deoxyadenosine (R01078, EC 2.8.1.6). Catalysed by biotin synthase: bioB (BSUIS_B0492).

## Pimeloyl-ACP biosynthesis, BioC-BioH pathway, malonyl-ACP => pimeloyl-ACP (module M00572, partly present)
(1) Malonyl-[acyl-carrier protein] => Malonyl-[acp] methyl ester. Reaction R09543. No gene is listed for this step.
(2) Malonyl-[acp] methyl ester => 3-Ketoglutaryl-[acp] methyl ester. Malonyl-[acp] methyl ester + Malonyl-[acyl-carrier protein] <=> 3-Ketoglutaryl-[acp] methyl ester + CO2 + Acyl-carrier protein (R10115, EC 2.3.1.179, 2.3.1.41). Catalysed by 3-oxoacyl-[acyl-carrier-protein] synthase I: BSUIS_A2009; 3-oxoacyl-[acyl-carrier-protein] synthase II: BSUIS_A0487, tcmK (BSUIS_A0891), BSUIS_A0892.
(3) 3-Ketoglutaryl-[acp] methyl ester => 3-Hydroxyglutaryl-[acp] methyl ester. 3-Ketoglutaryl-[acp] methyl ester + NADPH + H+ <=> 3-Hydroxyglutaryl-[acp] methyl ester + NADP+ (R10116, EC 1.1.1.100). Catalysed by 3-oxoacyl-[acyl-carrier protein] reductase: BSUIS_B0399, BSUIS_B0032, BSUIS_B0769, BSUIS_B1008, nodG (BSUIS_A0484).
(4) 3-Hydroxyglutaryl-[acp] methyl ester => Enoylglutaryl-[acp] methyl ester. 3-Hydroxyglutaryl-[acp] methyl ester <=> Enoylglutaryl-[acp] methyl ester + H2O (R10117, EC 4.2.1.59). Catalysed by 3-hydroxyacyl-[acyl-carrier-protein] dehydratase: fabZ (BSUIS_A1200).
(5) Enoylglutaryl-[acp] methyl ester => Glutaryl-[acp] methyl ester. Enoylglutaryl-[acp] methyl ester + NADPH + H+ <=> Glutaryl-[acp] methyl ester + NADP+ (R10118, EC 1.3.1.10). Catalysed by enoyl-[acyl-carrier protein] reductase I: fabI (BSUIS_A0445), fabI (BSUIS_A2008).
(6) Glutaryl-[acp] methyl ester => 3-Ketopimeloyl-[acp] methyl ester. Glutaryl-[acp] methyl ester + Malonyl-[acyl-carrier protein] <=> 3-Ketopimeloyl-[acp] methyl ester + CO2 + Acyl-carrier protein (R10119, EC 2.3.1.179, 2.3.1.41). Catalysed by 3-oxoacyl-[acyl-carrier-protein] synthase I: BSUIS_A2009; 3-oxoacyl-[acyl-carrier-protein] synthase II: BSUIS_A0487, tcmK, BSUIS_A0892.
(7) 3-Ketopimeloyl-[acp] methyl ester => 3-Hydroxypimeloyl-[acp] methyl ester. 3-Ketopimeloyl-[acp] methyl ester + NADPH + H+ <=> 3-Hydroxypimeloyl-[acp] methyl ester + NADP+ (R10120, EC 1.1.1.100). Catalysed by 3-oxoacyl-[acyl-carrier protein] reductase: BSUIS_B0399, BSUIS_B0032, BSUIS_B0769, BSUIS_B1008, nodG.
(8) 3-Hydroxypimeloyl-[acp] methyl ester => Enoylpimeloyl-[acp] methyl ester. 3-Hydroxypimeloyl-[acp] methyl ester <=> Enoylpimeloyl-[acp] methyl ester + H2O (R10121, EC 4.2.1.59). Catalysed by 3-hydroxyacyl-[acyl-carrier-protein] dehydratase: fabZ.
(9) Enoylpimeloyl-[acp] methyl ester => Pimeloyl-[acyl-carrier protein] methyl ester. Enoylpimeloyl-[acp] methyl ester + NADPH + H+ <=> Pimeloyl-[acyl-carrier protein] methyl ester + NADP+ (R10122, EC 1.3.1.10). Catalysed by enoyl-[acyl-carrier protein] reductase I: fabI.
(10) Pimeloyl-[acyl-carrier protein] methyl ester => Pimeloyl-[acyl-carrier protein]. Reaction R09725. No gene is listed for this step.

## Further reactions
  8-Amino-7-(carboxyamino)nonanoate => Dethiobiotin. 8-Amino-7-(carboxyamino)nonanoate + ATP <=> Dethiobiotin + ADP + Orthophosphate (R12934, EC 6.3.3.3). Catalysed by dethiobiotin synthetase: bioD.
  Biotin => Biotinyl-5'-AMP. ATP + Biotin <=> Diphosphate + Biotinyl-5'-AMP (R01074, EC 6.3.4.15). Catalysed by BirA family transcriptional regulator, biotin operon repressor / biotin---[acetyl-CoA-carboxylase] ligase: BSUIS_A0855.
  Biotinyl-5'-AMP => Holo-[carboxylase]. Biotinyl-5'-AMP + Apo-[carboxylase] <=> AMP + Holo-[carboxylase] (R05145, EC 6.3.4.15). Catalysed by BirA family transcriptional regulator, biotin operon repressor / biotin---[acetyl-CoA-carboxylase] ligase: BSUIS_A0855.

## Modules complete in this genome
  Biotin biosynthesis, pimeloyl-ACP/CoA => biotin (M00123)
